Pathway: Nicotinate and nicotinamide metabolism - Bacillus subtilis subsp. natto BEST195
KEGG pathway bso00760
Organism: Bacillus subtilis subsp. natto BEST195 (Prokaryotes > Bacteria > Bacilli > Bacillus)
Derived from the reference map by orthology, which does not show that the pathway is active here.
Class: Metabolism > Metabolism of cofactors and vitamins

[NAD biosynthesis, aspartate => quinolinate => NAD (module M00115, complete in this genome)]
1. L-Aspartate => Iminoaspartate. L-Aspartate + Oxygen <=> Iminoaspartate + Hydrogen peroxide (R00481, EC 1.4.3.16). Catalysed by L-aspartate oxidase: nadB (BSNT_09190).
2. Iminoaspartate => Quinolinate. Quinolinate + 2 H2O + Orthophosphate <=> Iminoaspartate + Glycerone phosphate (R04292, EC 2.5.1.72). Catalysed by quinolinate synthase: nadA (BSNT_09188).
3. Quinolinate => Nicotinate D-ribonucleotide. Nicotinate D-ribonucleotide + Diphosphate + CO2 <=> Quinolinate + 5-Phospho-alpha-D-ribose 1-diphosphate (R03348, EC 2.4.2.19). Catalysed by nicotinate-nucleotide pyrophosphorylase (carboxylating): nadC (BSNT_09189).
4. Nicotinate D-ribonucleotide <=> Deamino-NAD+. ATP + Nicotinate D-ribonucleotide <=> Diphosphate + Deamino-NAD+ (R03005, EC 2.7.7.18). Catalysed by nicotinate-nucleotide adenylyltransferase: nadD (BSNT_09010).
5. Deamino-NAD+ => NAD+. ATP + Deamino-NAD+ + Ammonia <=> AMP + Diphosphate + NAD+ (R00189, EC 6.3.1.5). Catalysed by NAD+ synthase: nadE (BSNT_06639).

[Further reactions]
  Succinate semialdehyde => Succinate. Succinate semialdehyde + NAD+ + H2O <=> Succinate + NADH + H+ (R00713, EC 1.2.1.16). Catalysed by succinate-semialdehyde dehydrogenase / glutarate-semialdehyde dehydrogenase: gabD (BSNT_06733).
  Succinate semialdehyde => Succinate. Succinate semialdehyde + NADP+ + H2O <=> Succinate + NADPH + H+ (R00714, EC 1.2.1.16, 1.2.1.79). Catalysed by succinate-semialdehyde dehydrogenase / glutarate-semialdehyde dehydrogenase: gabD.
  Nicotinate D-ribonucleotide <=> Nicotinate. Nicotinate D-ribonucleotide + Diphosphate + ADP + Orthophosphate <=> Nicotinate + 5-Phospho-alpha-D-ribose 1-diphosphate + ATP + H2O + H+ (R01724, EC 6.3.4.21). Catalysed by nicotinate phosphoribosyltransferase: yueK (BSNT_09639).
  Nicotinate D-ribonucleotide => Nicotinate D-ribonucleoside. Nicotinate D-ribonucleotide + H2O <=> Nicotinate D-ribonucleoside + Orthophosphate (R03346, EC 3.1.3.5). Catalysed by 2',3'-cyclic-nucleotide 2'-phosphodiesterase / 3'-nucleotidase / 5'-nucleotidase: yfkN (BSNT_07157).
  Nicotinate D-ribonucleoside <=> Nicotinate. Nicotinate D-ribonucleoside + Orthophosphate <=> Nicotinate + alpha-D-Ribose 1-phosphate + H+ (R02295, EC 2.4.2.1). Catalysed by purine-nucleoside phosphorylase: punA (BSNT_08769); purine-nucleoside phosphorylase: deoD (BSNT_08531).
  Nicotinamide D-ribonucleotide <=> NAD+. ATP + Nicotinamide D-ribonucleotide <=> Diphosphate + NAD+ (R00137, EC 2.7.7.18). Catalysed by nicotinate-nucleotide adenylyltransferase: nadD.
  NAD+ => NADP+. ATP + NAD+ <=> ADP + NADP+ (R00104, EC 2.7.1.23). Catalysed by NAD+ kinase: ppnK (BSNT_07604), ppnK (BSNT_09370).
  NAD+ => Nicotinamide. NAD+ + Histone N6-acetyl-L-lysine + H2O <=> Nicotinamide + Histone-L-lysine + O-Acetyl-ADP-ribose + H+ (R10633, EC 2.3.1.286). Catalysed by NAD-dependent protein deacetylase/lipoamidase: yhdZ (BSNT_07398).
  NAD+ => Nicotinamide. NAD+ + Protein N6-acetyl-L-lysine + H2O <=> Nicotinamide + Protein lysine + O-Acetyl-ADP-ribose + H+ (R10634, EC 2.3.1.286). Catalysed by NAD-dependent protein deacetylase/lipoamidase: yhdZ.
  Nicotinamide D-ribonucleotide => Nicotinamide-beta-riboside. Nicotinamide D-ribonucleotide + H2O <=> Nicotinamide-beta-riboside + Orthophosphate (R02323, EC 3.1.3.5). Catalysed by 2',3'-cyclic-nucleotide 2'-phosphodiesterase / 3'-nucleotidase / 5'-nucleotidase: yfkN.
  Nicotinamide-beta-riboside <=> Nicotinamide. Nicotinamide-beta-riboside + Orthophosphate <=> Nicotinamide + alpha-D-Ribose 1-phosphate (R02294, EC 2.4.2.1). Catalysed by purine-nucleoside phosphorylase: punA; purine-nucleoside phosphorylase: deoD.

[Modules complete in this genome]
  NAD biosynthesis, aspartate => quinolinate => NAD (M00115)
